# beta-Alanine metabolism - Mesorhizobium sp. 131-2-1
KEGG pathway mesx00410
Organism: Mesorhizobium sp. 131-2-1
Genes are placed on KEGG's reference pathway by orthology. The organism may not use every step.
Only part of this genome's gene assignments is listed here.
Class: Metabolism > Metabolism of other amino acids

Reactions:
* L-Aspartate => beta-Alanine. L-Aspartate <=> beta-Alanine + CO2 (R00489, EC 4.1.1.11). Catalysed by aspartate 1-decarboxylase: panD (MesoLj131a_64270).
